Biosynthesis of unsaturated fatty acids - Edwardsiella piscicida C07-087
KEGG pathway etc01040
Organism: Edwardsiella piscicida C07-087 (Prokaryotes > Bacteria > Enterobacteria > Edwardsiella)
Projected from a reference pathway through KEGG orthologs, so not all of it need apply to this organism.
Class: Metabolism > Lipid metabolism

Reactions
Palmitoyl-CoA => Hexadecanoic acid. Palmitoyl-CoA + H2O <=> CoA + Hexadecanoic acid (R01274, EC 3.1.2.2, 3.1.2.20, 3.1.2.-). Catalysed by acyl-CoA thioesterase I: ETAC_13075; acyl-CoA thioesterase II: ETAC_04795; acyl-CoA thioesterase: ETAC_07140.
